bin_015 (David-Lee86/min-com-choc): pyrroloquinoline quinone biosynthesis
Organism: an organism or community that the file does not name
7 reactions and 1 gene.

1. RXN-11176
   S-adenosyl-L-methionine + a PqqA peptide with an E-X-X-X-Y motif => a PqqA peptide with linked Glu-Tyr residues + 5'-deoxyadenosine + L-methionine + H+  (cytosol)

2. RXN-11177
   a PqqA peptide with linked Glu-Tyr residues + 4 H2O => 2-amino-4-[5-(2-amino-2-carboxylatoethyl)-2-hydroxyphenyl]pentanedioate + a tripeptide + a cleaved PqqA peptide N-terminus + a cleaved PqqA peptide C-terminus  (cytosol)

3. RXN-11178
   2-amino-4-[5-(2-amino-2-carboxylatoethyl)-2-hydroxyphenyl]pentanedioate => 2-amino-4-[3-(2-amino-2-carboxylatoethyl)-6-oxocyclohexa-1,4-dien-1-yl]pentanedioate  (cytosol)

4. RXN-11179
   2-amino-4-[3-(2-amino-2-carboxylatoethyl)-6-oxocyclohexa-1,4-dien-1-yl]pentanedioate => 6-(2-amino-2-carboxylatoethyl)-1,2,3,4-tetrahydroquinoline-2,4-dicarboxylate + H2O + H+  (cytosol)

5. RXN-11180
   6-(2-amino-2-carboxylatoethyl)-1,2,3,4-tetrahydroquinoline-2,4-dicarboxylate + dioxygen => 6-(2-amino-2-carboxylatoethyl)-7-hydroxy-8-oxo-1,2,3,4,7,8-hexahydroquinoline-2,4-dicarboxylate  (cytosol)

6. RXN-15446
   6-(2-amino-2-carboxylatoethyl)-7-hydroxy-8-oxo-1,2,3,4,7,8-hexahydroquinoline-2,4-dicarboxylate + an oxidized electron carrier => 6-(2-amino-2-carboxyethyl)-7,8-dioxo-1,2,3,4,7,8-hexahydroquinoline 2,4-dicarboxylate + a reduced two electron carrier  (cytosol)

7. 6-(2-Amino-2-carboxyethyl)-7,8-dioxo-7,8-dihydroquinoline-2,4-
   6-(2-amino-2-carboxyethyl)-7,8-dioxo-1,2,3,4,7,8-hexahydroquinoline 2,4-dicarboxylate + 3 dioxygen => pyrroloquinoline quinone + 2 hydrogen peroxide + 2 H2O + H+  (cytosol)
   Genes: bin_015_contig19_79004_79816_-